Cholesterol metabolism in Bacillus cereus BAG2O 1
Subsystem of AGORA2 Bacillus cereus BAG2O 1, a genome-scale metabolic model of Bacillus cereus BAG2O 1, version 2.01. It holds 5 reactions and 7 genes.

- Dimethylallyl diphosphate + Isopentenyl diphosphate -> Geranyl diphosphate + Diphosphate in the cytosol. Dimethylallyltranstransferase (EC 2.5.1.1), encoded by unknown gene and ICO_RS20030 and unknown genes.
- Geranyl diphosphate + Isopentenyl diphosphate -> Farnesyl diphosphate + Diphosphate in the cytosol. Geranyltranstransferase (EC 2.5.1.10), encoded by unknown genes and ICO_RS20030 and unknown gene) or ICO_RS20030.
- Farnesyl diphosphate + Isopentenyl diphosphate -> 2-trans,6-trans,10-trans-geranylgeranyl diphosphate(3-) + Diphosphate in the cytosol. Farnesyltranstransferase (EC 2.5.1.29), encoded by (ICO_RS06915 or WP_016082261.1) or (ICO_RS06905 or WP_016082262.1).
- Farnesyl diphosphate + Isopentenyl diphosphate -> Diphosphate + trans,trans,cis-Geranylgeranyl diphosphate in the cytosol. Farnesyltranstransferase (Trans, Trans, Cis-Geranylgeranyl Diphosphate-Generating) (EC 2.5.1.-), encoded by ICO_RS18150.
- H+ + NADH + O2 + squalene -> (S)-2,3-epoxysqualene + H2O + NAD+ in the cytosol. Squalene epoxidase (nad[c]), encoded by WP_001075742.1.